Transport, Outer Membrane Porin in Pantoea dispersa
Subsystem of Pantoea.dispersa_11_model (LanCong07/maize), a genome-scale metabolic model of Pantoea dispersa. It holds 15 reactions.
The model file names no subsystems; reactions are grouped by the subsystem or pathway that their identifiers have in BiGG, VMH, KEGG or MetaCyc, so a group may be only a fragment of its pathway.

1. CO2 transport via diffusion (extracellular to periplasm) (CO2tex)
   CO2 [extracellular space] <-> CO2 [periplasm]
   Genes: none (spontaneous)

2. H2O transport via diffusion (extracellular to periplasm) (H2Otex)
   H2O [extracellular space] <-> H2O [periplasm]
   Genes: none (spontaneous)

3. Oxygen transport via diffusion (extracellular to periplasm) (O2tex)
   O2 [extracellular space] <-> O2 [periplasm]
   Genes: none (spontaneous)

Boundary reactions, extracellular space, both ways: L-alanine-D-glutamate-meso-2,6-diaminoheptanedioate; L-alanine-D-glutamate-meso-2,6-diaminoheptanedioate-D-alanine; D-Alanyl-D-alanine; N-Acetyl-D-glucosamine(anhydrous)N-Acetylmuramic acid; Chloramphenicol; Doxorubicin; Fe2+; Iron (Fe3+); Fusidic acid; Indole; Potassium; Tetracycline.